One subsystem of blankName (QuantitativeBiology/ai-hackathon-humangem), a genome-scale metabolic model of Homo sapiens: 12 reactions and 2 genes.

reaction | equation | compartment | EC | gene rule | PMID
N6-D-Biotinyl-L-lysine amidohydrolase | biocytin + H2O → biotin + lysine | nucleus | 3.5.1.12 | BTD | -
N6-D-Biotinyl-L-lysine amidohydrolase | biocytin + H2O → biotin + lysine | extracellular | 3.5.1.12 | BTD | -
N6-D-Biotinyl-L-lysine amidohydrolase | biocytin + H2O → biotin + lysine | cytosol | 3.5.1.12 | BTD | -
biotin:CoA ligase (AMP-forming) | ATP + biotin + H+ → biotinyl-5-AMP + PPi | cytosol | 6.3.4.9, 6.3.4.10, 6.3.4.11, 6.3.4.15 | HLCS | -
Biotinyl-5'-AMP:apo-[carboxylase] ligase (AMP-forming) | apoC-lys + biotinyl-5-AMP → AMP + apoC-lys_btn + H+ | cytosol | 6.3.4.9, 6.3.4.10, 6.3.4.11, 6.3.4.15 | HLCS | -
MAR07671 | apoC-lys_btn + H2O → MAM00185c + biocytin | cytosol | 3.4.-.- | - | -
MAR07669 | MAM00185c + lysine → apoC-lys + H+ + H2O | cytosol | - | - | -
Apocarboxylase Formation, Mitochondrial | lysine + MAM00185m → H+ + H2O + apoC-lys | mitochondria | - | - | -
Holocarboxylase Synthestase (Biotin Protein Ligase), Mitochondrial | apoC-lys + biotinyl-5-AMP → AMP + H+ + apoC-lys_btn | mitochondria | 3.5.1.12 | HLCS | -
Proteolysis of ApoC-Lys-Biotin, Mitochondrial | H2O + apoC-lys_btn → MAM00185m + biocytin | mitochondria | - | - | -
Biotinidase (Biotin), Mitochondrial | H2O + biocytin → lysine + biotin | mitochondria | 3.5.1.12 | BTD | 12459313, 15059618
Biotin-[Acetyl Coenzyme A-Carboxylase] Ligase, Mitochondrial | ATP + H+ + biotin → PPi + biotinyl-5-AMP | mitochondria | 6.3.4.15 | HLCS | 12459313, 7842009

Subsystem: Biotin metabolism